One subsystem of Path2Models BMID000000140788, a genome-scale metabolic model of Kytococcus sedentarius (strain ATCC 14392 / DSM 20547 / CCM 314 / 541): 11 reactions and 7 genes.
The model assigns no subsystems; reactions are grouped by the KEGG pathway of their KEGG reaction, so a group may be only a fragment of its pathway. Arrows are two-way because the pipeline did not curate directions.

- H(+) + AMP + Holo-[carboxylase] <-> biotinyl-5'-AMP + Apo-[carboxylase] in the intracellular. Biotinyl-5'-AMP:apo-[carboxylase] ligase (AMP-forming) (EC 6.3.4.10, 6.3.4.11, 6.3.4.15, 6.3.4.9), encoded by Ksed_08350.
- H(+) + ATP + biotin <-> diphosphate(3-) + biotinyl-5'-AMP in the intracellular. biotin:CoA ligase (AMP-forming) (EC 6.2.1.11, 6.3.4.10, 6.3.4.11, 6.3.4.15, 6.3.4.9), encoded by Ksed_08350.
- 2 H(+) + dethiobiotin(1-) + 2 S-adenosyl-L-methionine + 2 e(-) + a sulfur acceptor <-> biotin + 2 5'-deoxyadenosine + 2 L-methionine zwitterion in the intracellular. dethiobiotin:sulfur sulfurtransferase (EC 2.8.1.6), encoded by Ksed_26490.
- H(+) + NADPH + 3-Ketoglutaryl-[acp] methyl ester <-> NADP(+) + 3-Hydroxyglutaryl-[acp] methyl ester in the intracellular. 3-hydroxyglutaryl-[acp]-methyl-ester:NADP+ oxidoreductase (EC 1.1.1.100), encoded by Ksed_13500 or Ksed_21240.
- H(+) + NADPH + Enoylglutaryl-[acp] methyl ester <-> NADP(+) + Glutaryl-[acp] methyl ester in the intracellular. glutaryl-[acp]-methyl-ester:NADP+ oxidoreductase (EC 1.3.1.10), encoded by Ksed_13510.
- CO(2) + holo-[acyl-carrier protein] + 3-Ketopimeloyl-[acp] methyl ester <-> carboxyacetyl-[acyl-carrier protein] + Glutaryl-[acp] methyl ester in the intracellular. glutaryl-[acp]-methyl-ester:malonyl-[acyl-carrier protein] C-acyltransferase (decarboxylating) (EC 2.3.1.179, 2.3.1.41), encoded by Ksed_12000.
- CO(2) + holo-[acyl-carrier protein] + 3-Ketoglutaryl-[acp] methyl ester <-> carboxyacetyl-[acyl-carrier protein] + Malonyl-[acp] methyl ester in the intracellular. malonyl-[acyl-carrier protein]-methyl-ester:malonyl-[acyl-carrier protein] C-acyltransferase (EC 2.3.1.179, 2.3.1.41), encoded by Ksed_12000.
- H(+) + NADPH + 3-Ketopimeloyl-[acp] methyl ester <-> NADP(+) + 3-Hydroxypimeloyl-[acp] methyl ester in the intracellular. 3-hydroxypimeloyl-[acp]-methyl-ester:NADP+ oxidoreductase (EC 1.1.1.100), encoded by Ksed_13500 or Ksed_21240.
- H(+) + NADPH + Enoylpimeloyl-[acp] methyl ester <-> Pimelyl-[acyl-carrier protein] methyl ester + NADP(+) in the intracellular. pimelyl-[acyl-carrier protein]-methyl-ester:NADP+ oxidoreductase (EC 1.3.1.10), encoded by Ksed_13510.
- 8-amino-7-oxononanoic acid zwitterion + S-adenosyl-L-methionine <-> 7,8-diaminononanoate cation + S-adenosyl-4-methylthio-2-oxobutanoate in the intracellular. S-Adenosyl-L-methionine:8-amino-7-oxononanoate aminotransferase (EC 2.6.1.62), encoded by MetaCyc_GI4L_2637_MONOMER.
- 3 H(+) + dethiobiotin(1-) + ADP + phosphate <-> 7,8-diaminononanoate cation + CO(2) + ATP in the intracellular. 7,8-Diaminononanoate:carbon-dioxide cyclo-ligase (EC 6.3.3.3), no gene assigned.

Subsystem: Biotin metabolism